One subsystem of BiGGr 42897_88, a genome-scale metabolic model of Shigella flexneri 2a (genome 42897.88): 145 reactions and 130 genes.
The model file names no subsystems; reactions are grouped by the subsystem or pathway that their identifiers have in BiGG, VMH, KEGG or MetaCyc, so a group may be only a fragment of its pathway.

reaction | equation | compartment | EC | gene rule | PMID
3,4-Dihydroxy-2-butanone-4-phosphate synthase | D-ribulose 5-phosphate(2-) => (2S)-2-hydroxy-3-oxobutyl phosphate(2-) + formate + hydron | cytosol | 4.1.99.12 | KCNLKOCK_04852 | -
5-amino-6-(5-phosphoribosylamino)uracil reductase | 5-amino-6-(5-phospho-D-ribosylamino)uracil(2-) + hydron + NADPH(4-) => 5-amino-6-(5-phosphoribitylamino)uracil(2-) + NADP(3-) | cytosol | 1.1.1.193 | KCNLKOCK_03000 | -
pyrimidine phosphatase | 5-amino-6-(5-phosphoribitylamino)uracil(2-) + H2O => 5-amino-6-(D-ribitylamino)uracil + phosphate | cytosol | 3.1.3.-, 3.1.3.104 | KCNLKOCK_02498 or KCNLKOCK_03996 | -
glutathione oxidoreductase | glutathione disulfide(2-) + hydron + NADPH(4-) <=> 2 glutathionate(1-) + NADP(3-) | cytosol | 1.8.1.7 | KCNLKOCK_04385 | -
formaldehyde glutathione ligase (spontaneous) | formaldehyde + glutathionate(1-) <=> S-(hydroxymethyl)glutathione(1-) | cytosol | 4.4.1.22 | none (spontaneous) | -
formaldehyde dehydrogenase | S-(hydroxymethyl)glutathione(1-) + NAD(1-) <=> S-formylglutathionate(1-) + hydron + NADH(2-) | cytosol | 1.1.1, 1.1.1.284 | GAP | -
S-Formylglutathione hydralase | S-formylglutathionate(1-) + H2O => formate + glutathionate(1-) + hydron | cytosol | 3.1.2.12 | KCNLKOCK_00821 | -
coproporphyrinogen oxidase (O2 required) | coproporphyrinogen III(4-) + 2 hydron + dioxygen => 2 CO2 + 2 H2O + protoporphyrinogen(2-) | cytosol | 1.3.3.3 | KCNLKOCK_00547 | -
protoporphyrinogen oxidase (aerobic) | 1.5 dioxygen + protoporphyrinogen(2-) => 3 H2O + protoporphyrinate | cytosol | 1.3.3.4 | KCNLKOCK_03959 | -
Ferrochelatase | iron(2+) + protoporphyrinate => 2 hydron + ferroheme b(2-) | cytosol | 4.99.1.1 | KCNLKOCK_02929 or KCNLKOCK_00552 or KCNLKOCK_02256 | -
uroporphyrinogen decarboxylase (uroporphyrinogen III) | 4 hydron + uroporphyrinogen III(8-) => 4 CO2 + coproporphyrinogen III(4-) | cytosol | 4.1.1.37 | KCNLKOCK_03789 | -
Oxygen Independent coproporphyrinogen-III oxidase | 2 (S)-S-adenosyl-L-methionine + coproporphyrinogen III(4-) => 2 CO2 + 2 5'-deoxyadenosine + 2 L-methionine + protoporphyrinogen(2-) | cytosol | 1.3.98.3, 1.3.99.22 | KCNLKOCK_03942 | -
5'-deoxyadenosine nuclosidase | 5'-deoxyadenosine + H2O => 5-deoxy-D-ribose + adenine | cytosol | - | KCNLKOCK_03206 | -
protoporphyrinogen oxidase (anaerobic) | 3 fumarate(2-) + protoporphyrinogen(2-) => protoporphyrinate + 3 succinate(2-) | cytosol | 1.3.3.4 | KCNLKOCK_03959 | -
thiamine-phosphate diphosphorylase | 4-amino-2-methyl-5-diphosphonatooxymethylpyrimidine(3-) + 4-methyl-5-(2-phosphonatooxyethyl)thiazole(2-) + hydron => diphosphate(3-) + thiamine(1+) monophosphate(2-) | cytosol | 2.5.1.3 | KCNLKOCK_03793 | -
(L-seryl)adenylate synthase | ATP(4-) + hydron + L-serine <=> diphosphate(3-) + L-seryl-AMP | cytosol | - | KCNLKOCK_02843 | -
enterochelin synthase | 3 2,3-dihydroxybenzoyl 5'-adenylate(1-) + 3 L-seryl-AMP => 6 adenosine 5'-monophosphate(2-) + enterobactin + 9 hydron | cytosol | - | KCNLKOCK_02847 | -
phosphopantothenoylcysteine decarboxylase | N-[(R)-4-phosphonatopantothenoyl]-L-cysteinate(3-) + hydron => CO2 + D-pantetheine 4'-phosphate(2-) | cytosol | 4.1.1.36 | KCNLKOCK_04231 | -
pantetheine-phosphate adenylyltransferase | ATP(4-) + hydron + D-pantetheine 4'-phosphate(2-) => 3'-dephospho-CoA(2-) + diphosphate(3-) | cytosol | 2.7.7.3 | KCNLKOCK_04236 | -
dephospho-CoA kinase | ATP(4-) + 3'-dephospho-CoA(2-) => ADP(3-) + coenzyme A(4-) + hydron | cytosol | 2.7.1.24 | KCNLKOCK_03259 | -
ThDP adenylyl transferase | ADP(3-) + hydron + thiamine(1+) diphosphate(3-) => adenosine thiamine triphosphate(2-) + phosphate | cytosol | 2.7.7 | - | -
o-succinylbenzoate-CoA ligase | ATP(4-) + coenzyme A(4-) + 2-succinatobenzoate => adenosine 5'-monophosphate(2-) + diphosphate(3-) + 4-(2-carboxyphenyl)-4-oxobutanoyl-CoA(5-) | cytosol | 6.2.1.26 | KCNLKOCK_00710 | -
1,4-dihydroxy-2-napthoyl-CoA synthase | hydron + 4-(2-carboxyphenyl)-4-oxobutanoyl-CoA(5-) => 1,4-dihydroxy-2-naphthoyl-CoA(4-) + H2O | cytosol | - | KCNLKOCK_00708 | -
1,4-dihydroxy-2-napthoyl-CoA thioesterase | 1,4-dihydroxy-2-naphthoyl-CoA(4-) + H2O => coenzyme A(4-) + 1,4-dihydroxy-2-naphthoate + hydron | cytosol | - | KCNLKOCK_01415 | -
1,4-dihydroxy-2-naphthoate octaprenyltransferase | 1,4-dihydroxy-2-naphthoate + hydron + all-trans-octaprenyl diphosphate(3-) => 2-demethylmenaquinol-8 + CO2 + diphosphate(3-) | cytosol | 2.5.1.74 | KCNLKOCK_03865 | -
S-adenosylmethione:2-demthylmenaquinole methyltransferase (menaquinone 8) | 2-demethylmenaquinol-8 + (S)-S-adenosyl-L-methionine => S-adenosyl-L-homocysteine zwitterion + hydron + menaquinol-8 | cytosol | 2.1.1.163 | KCNLKOCK_03974 | -
nicotinamide-nucleotide adenylyltransferase | ATP(4-) + hydron + NMN(-) => NAD(1-) + diphosphate(3-) | cytosol | 2.7.7.1, 2.7.7.18 | KCNLKOCK_03368 or KCNLKOCK_02672 | -
NAD kinase | ATP(4-) + NAD(1-) => ADP(3-) + hydron + NADP(3-) | cytosol | 2.7.1.23 | KCNLKOCK_00347 | -
2,3-dihydro-2,3-dihydroxybenzoate dehydrogenase | 2,3-dihydroxy-2,3-dihydrobenzoate + NAD(1-) <=> 2,3-dihydroxybenzoate + hydron + NADH(2-) | cytosol | 1.3.1.28 | KCNLKOCK_02830 | -
2,3-dihydroxybenzoate adenylate synthase | 2,3-dihydroxybenzoate + ATP(4-) + hydron => 2,3-dihydroxybenzoyl 5'-adenylate(1-) + diphosphate(3-) | cytosol | 2.7.7.58 | KCNLKOCK_02832 | -
1-deoxy-D-xylulose 5-phosphate synthase | glyceraldehyde 3-phosphate(2-) + hydron + pyruvate => CO2 + 1-deoxy-D-xylulose 5-phosphate(2-) | cytosol | 2.2.1.7 | KCNLKOCK_02994 | -
1-deoxy-D-xylulose reductoisomerase | 1-deoxy-D-xylulose 5-phosphate(2-) + hydron + NADPH(4-) => 2-C-methyl-D-erythritol 4-phosphate(2-) + NADP(3-) | cytosol | 1.1.1.267 | KCNLKOCK_03193 | -
2-C-methyl-D-erythritol 4-phosphate cytidylyltransferase | 2-C-methyl-D-erythritol 4-phosphate(2-) + CTP(4-) + hydron => 4-CDP-2-C-methyl-D-erythritol(2-) + diphosphate(3-) | cytosol | 2.7.7.60 | KCNLKOCK_00237 | -
4-(cytidine 5'-diphospho)-2-C-methyl-D-erythritol kinase | 4-CDP-2-C-methyl-D-erythritol(2-) + ATP(4-) => 4-CDP-2-C-methyl-D-erythritol 2-phosphate(4-) + ADP(3-) + hydron | cytosol | 2.7.1.148 | KCNLKOCK_01982 | -
2-C-methyl-D-erythritol 2,4-cyclodiphosphate synthase | 4-CDP-2-C-methyl-D-erythritol 2-phosphate(4-) => 2-C-methyl-D-erythritol 2,4-cyclic diphosphate(2-) + cytidine 5'-monophosphate(2-) | cytosol | 4.6.1.12 | KCNLKOCK_00238 | -
nicotinate-nucleotide diphosphorylase (carboxylating) | 2 hydron + 5-O-phosphonato-alpha-D-ribofuranosyl diphosphate(5-) + quinolinate(2-) => CO2 + nicotinate D-ribonucleotide(2-) + diphosphate(3-) | cytosol | 2.4.2.19 | KCNLKOCK_03253 | -
Nicotinate-nucleotide dimethylbenzimidazole phosphoribosyltransferase | 5,6-dimethylbenzimidazole + nicotinate D-ribonucleotide(2-) => alpha-ribazole 5'-phosphate(2-) + hydron + nicotinate | cytosol | 2.4.2.21 | KCNLKOCK_01014 | -
alpha-ribazole 5-phosphate phosphatase | alpha-ribazole 5'-phosphate(2-) + H2O => phosphate + alpha-ribazole | cytosol | 3.1.3.73 | KCNLKOCK_02671 | -
Adenosylcobalamin 5'-phosphate synthase | adenosylcobinamide guanosyl diphosphate(1-) + alpha-ribazole => cobamamide + guanosine 5'-monophosphate(2-) + hydron | cytosol | 2.7.8.26 | KCNLKOCK_01013 | -
cob(I)alamin adenosyltransferase | ATP(4-) + cob(I)alamin(1-) + hydron <=> cobamamide + triphosphate(4-) | cytosol | 2.5.1.17 | KCNLKOCK_01918 | -
Cobinamide adenyltransferase | ATP(4-) + cobinamide + hydron <=> adenosylcobinamide + triphosphate(4-) | cytosol | 2.5.1.17 | KCNLKOCK_01918 | -
Adenosyl cobinamide kinase | adenosylcobinamide + ATP(4-) => adenosylcobinamide phosphate(1-) + ADP(3-) + hydron | cytosol | 2.7.1.156 | KCNLKOCK_01012 | -
Adenosyl cobinamide phosphate guanyltransferase | adenosylcobinamide phosphate(1-) + GTP(4-) + hydron => adenosylcobinamide guanosyl diphosphate(1-) + diphosphate(3-) | cytosol | 2.7.7.62 | KCNLKOCK_01012 | -
Octaprenyl-hydroxybenzoate decarboxylase | 4-hydroxy-3-octaprenylbenzoate + hydron => 2-octaprenylphenol + CO2 | cytosol | 4.1.1.98 | KCNLKOCK_00245 and KCNLKOCK_00661 | -
2-Octaprenylphenol hydroxylase (anaerobic) | 2-octaprenylphenol + 2 ATP(4-) + 3 H2O + NAD(1-) => 3-(all-trans-octaprenyl)benzene-1,2-diol + 2 ADP(3-) + 3 hydron + NADH(2-) + 2 phosphate | cytosol | - | - | -
2-octaprenyl-6-hydroxyphenol methylase | 3-(all-trans-octaprenyl)benzene-1,2-diol + (S)-S-adenosyl-L-methionine => 2-methoxy-6-(all-trans-octaprenyl)phenol + S-adenosyl-L-homocysteine zwitterion + hydron | cytosol | 2.1.1.222 | KCNLKOCK_00739 | -
2-octaprenyl-6-methoxyphenol hydroxylase (NADPH) | 2-methoxy-6-(all-trans-octaprenyl)phenol + hydron + NADPH(4-) + dioxygen => 6-methoxy-2-octaprenylhydroquinone + H2O + NADP(3-) | cytosol | - | KCNLKOCK_00102 | -
2-Octaprenyl-6-methoxy-benzoquinol methylase | 6-methoxy-2-octaprenylhydroquinone + (S)-S-adenosyl-L-methionine => 5-methoxy-2-methyl-3-octaprenylhydroquinone + S-adenosyl-L-homocysteine zwitterion + hydron | cytosol | 2.1.1.201 | KCNLKOCK_03974 | -
2-Octaprenyl-3-methyl-6-methoxy-1,4-benzoquinol hydroxylase (anaerobic) | 5-methoxy-2-methyl-3-octaprenylhydroquinone + 2 ATP(4-) + 3 H2O + NAD(1-) => 3-demethylubiquinol-8 + 2 ADP(3-) + 3 hydron + NADH(2-) + 2 phosphate | cytosol | - | - | -
3-Dimethylubiquinonol 3-methyltransferase | 3-demethylubiquinol-8 + (S)-S-adenosyl-L-methionine => S-adenosyl-L-homocysteine zwitterion + hydron + ubiquinol-8 | cytosol | 2.1.1.64 | KCNLKOCK_00739 | -
1-hydroxy-2-methyl-2-(E)-butenyl 4-diphosphate reductase (dmpp) | (2E)-4-hydroxy-3-methylbut-2-enyl diphosphate(3-) + hydron + NADH(2-) => prenyl diphosphate(3-) + H2O + NAD(1-) | cytosol | 1.17.1.2 | KCNLKOCK_03331 | -
dimethylallyltranstransferase | prenyl diphosphate(3-) + isopentenyl diphosphate(3-) => geranyl diphosphate(3-) + diphosphate(3-) | cytosol | 2.5.1.1 | KCNLKOCK_02993 | -
geranyltranstransferase | geranyl diphosphate(3-) + isopentenyl diphosphate(3-) => 2-trans,6-trans-farnesyl diphosphate(3-) + diphosphate(3-) | cytosol | 2.5.1.10 | KCNLKOCK_02993 | -
Undecaprenyl diphosphate synthase | 2-trans,6-trans-farnesyl diphosphate(3-) + 8 isopentenyl diphosphate(3-) => 8 diphosphate(3-) + ditrans,polycis-undecaprenyl diphosphate(3-) | cytosol | 2.5.1, 2.5.1.31, 2.5.1. | KCNLKOCK_03192 | -
Octaprenyl pyrophosphate synthase | 2-trans,6-trans-farnesyl diphosphate(3-) + 5 isopentenyl diphosphate(3-) => all-trans-octaprenyl diphosphate(3-) + 5 diphosphate(3-) | cytosol | 2.5.1.90 | KCNLKOCK_04694 | -
Hydroxybenzoate octaprenyltransferase | 4-hydroxybenzoate + all-trans-octaprenyl diphosphate(3-) => 4-hydroxy-3-octaprenylbenzoate + diphosphate(3-) | cytosol | 2.5.1.39 | KCNLKOCK_03676 | -
isopentenyl-diphosphate D-isomerase | isopentenyl diphosphate(3-) <=> prenyl diphosphate(3-) | cytosol | 5.3.3.2 | KCNLKOCK_00120 | -
NAD nucleosidase | H2O + NAD(1-) => ADP-D-ribose(2-) + hydron + nicotinamide | cytosol | 3.2.2.5, 3.2.2.6, 3.5.1.- | - | -
1-hydroxy-2-methyl-2-(E)-butenyl 4-diphosphate reductase (ipdp) | (2E)-4-hydroxy-3-methylbut-2-enyl diphosphate(3-) + hydron + NADH(2-) => H2O + isopentenyl diphosphate(3-) + NAD(1-) | cytosol | 1.17.1.2 | KCNLKOCK_03331 | -
Pyridoxine 5'-phosphate synthase | 1-deoxy-D-xylulose 5-phosphate(2-) + NAD(1-) + 4-(phosphonatooxy)-L-threonine(2-) => CO2 + 2 H2O + hydron + NADH(2-) + pyridoxine 5'-phosphate(2-) + phosphate | cytosol | - | KCNLKOCK_00400 and KCNLKOCK_03308 | -
diaminohydroxyphosphoribosylaminopryrimidine deaminase (25drapp) | 2,5-diamino-6-(1-D-ribosylamino)pyrimidin-4(3H)-one 5'-phosphate(2-) + H2O + hydron => 5-amino-6-(5-phospho-D-ribosylamino)uracil(2-) + ammonium | cytosol | 3.5.4.26 | KCNLKOCK_03000 | -
aspartate 1-decarboxylase | L-aspartate(1-) + hydron => beta-alanine + CO2 | cytosol | 4.1.1.11, 4.1.1.15 | KCNLKOCK_03229 | -
pantothenate synthase | beta-alanine + ATP(4-) + (R)-pantoate => adenosine 5'-monophosphate(2-) + hydron + (R)-pantothenate + diphosphate(3-) | cytosol | 6.3.2.1 | KCNLKOCK_03227 | -
Biotin sulfoxide reductase | biotinate sulfoxide(1-) + hydron + NADPH(4-) => biotinate + H2O + NADP(3-) | cytosol | 1.-.-.- | KCNLKOCK_04327 | -
NADP phosphatase | H2O + NADP(3-) => NAD(1-) + phosphate | cytosol | 3.1.3.-, 3.1.3.1, 3.1.3.2 | - | -
Erythrose 4-phosphate dehydrogenase | D-erythrose 4-phosphate(2-) + H2O + NAD(1-) <=> 4-O-phosphonato-D-erythronate(3-) + 2 hydron + NADH(2-) | cytosol | 1.2.1.72 | KCNLKOCK_00083 or KCNLKOCK_01723 or KCNLKOCK_01345 | -
Erythronate 4-phosphate (4per) dehydrogenase | 4-O-phosphonato-D-erythronate(3-) + NAD(1-) <=> hydron + NADH(2-) + (R)-3-hydroxy-2-oxo-4-(phosphonatoooxy)butanoate | cytosol | 1.1.1.290 | KCNLKOCK_00652 | -
Biotin sulfoxide reductase | biotinate sulfoxide(1-) + hydron + NADH(2-) => biotinate + H2O + NAD(1-) | cytosol | - | KCNLKOCK_04327 | -
pyridoxine 5'-phosphate oxidase (anaerboic | NAD(1-) + pyridoxine 5'-phosphate(2-) => hydron + NADH(2-) + pyridoxal 5'-phosphate(2-) | cytosol | - | - | -
flavin reductase | hydron + NADPH(4-) + riboflavin => NADP(3-) + 1,5-dihydroriboflavin | cytosol | 1.5.1.30, 1.5.1.41 | KCNLKOCK_03965 or (KCNLKOCK_00226 and KCNLKOCK_00227) | -
dihydrofolate reductase | dihydrofolate(2-) + hydron + NADPH(4-) <=> NADP(3-) + (6S)-5,6,7,8-tetrahydrofolate(2-) | cytosol | 1.5.1.3 | KCNLKOCK_01512 or KCNLKOCK_03312 | -
2-dehydropantoate 2-reductase | 2-dehydropantoate + hydron + NADPH(4-) => NADP(3-) + (R)-pantoate | cytosol | 1.1.1.169 | KCNLKOCK_02989 or KCNLKOCK_04038 | -
flavin reductase (NAD) | hydron + NADH(2-) + riboflavin => NAD(1-) + 1,5-dihydroriboflavin | cytosol | 1.5.1.36, 1.5.1.41 | KCNLKOCK_03965 | -
7-cyano-7-deazaguanine reductase | 3 hydron + 2 NADPH(4-) + 7-cyano-7-deazaguanine => 2 NADP(3-) + 7-ammoniomethyl-7-deazaguanine | cytosol | 1.7.1.13 | KCNLKOCK_03474 | -
7-deaza-7-carboxyguanine synthase | 5,6,7,8-tetrahydropterin-6-carboxylate + hydron => 7-carboxylato-7-deazaguanine + ammonium | cytosol | 4.3.99.3 | - | -
7-cyano-7-carbaguanine synthase | ATP(4-) + 7-carboxylato-7-deazaguanine + ammonium => ADP(3-) + H2O + hydron + phosphate + 7-cyano-7-deazaguanine | cytosol | 6.3.4.20 | KCNLKOCK_02961 | -
Dihydromonapterin reductase | 7,8-dihydromonapterin + hydron + NADPH(4-) => NADP(3-) + tetrahydromonapterin | cytosol | - | KCNLKOCK_01512 | -
2-succinyl-5-enolpyruvyl-6-hydroxy-3-cyclohexene-1-carboxylate synthase | 2-oxoglutarate(2-) + hydron + isochorismate(2-) => (1R,2S,5S,6S)-2-(3-carboxylatopropanoyl)-5-[(1-carboxylatovinyl)oxy]-6-hydroxycyclohex-3-ene-1-carboxylate + CO2 | cytosol | 2.2.1.9 | KCNLKOCK_00706 | -
2-succinyl-6-hydroxy-2,4-cyclohexadiene 1-carboxylate synthase | (1R,2S,5S,6S)-2-(3-carboxylatopropanoyl)-5-[(1-carboxylatovinyl)oxy]-6-hydroxycyclohex-3-ene-1-carboxylate => (1R,6R)-2-(3-carboxylatopropanoyl)-6-hydroxycyclohexa-2,4-diene-1-carboxylate + pyruvate | cytosol | 4.2.99.20 | KCNLKOCK_00707 | -
O-succinylbenzoate-CoA synthase | (1R,6R)-2-(3-carboxylatopropanoyl)-6-hydroxycyclohexa-2,4-diene-1-carboxylate => H2O + 2-succinatobenzoate | cytosol | 4.2.1.113 | KCNLKOCK_00709 | -
2-Octaprenyl-3-methyl-6-methoxy-1,4-benzoquinol hydroxylase (NADPHl) | 5-methoxy-2-methyl-3-octaprenylhydroquinone + hydron + NADPH(4-) + dioxygen => 3-demethylubiquinol-8 + H2O + NADP(3-) | cytosol | - | KCNLKOCK_02695 | -
2-Octaprenylphenol hydroxylase (NADPH) | 2-octaprenylphenol + hydron + NADPH(4-) + dioxygen => 3-(all-trans-octaprenyl)benzene-1,2-diol + H2O + NADP(3-) | cytosol | - | KCNLKOCK_00103 | -
alanine transaminase | L-alanine + pyridoxal 5'-phosphate(2-) => pyridoxamine 5'-phosphate(1-) + pyruvate | cytosol | - | KCNLKOCK_02471 or KCNLKOCK_00428 | -
pyridoxamine 5'-phosphate oxidase | H2O + dioxygen + pyridoxamine 5'-phosphate(1-) => hydrogen peroxide + ammonium + pyridoxal 5'-phosphate(2-) | cytosol | 1.4.3.5 | KCNLKOCK_01476 | -
D-alanine transaminase | D-alanine + pyridoxal 5'-phosphate(2-) => pyridoxamine 5'-phosphate(1-) + pyruvate | cytosol | - | KCNLKOCK_00428 or KCNLKOCK_02471 | -
hypothetical enyme | H2O + pyridoxamine 5'-phosphate(1-) => phosphate + pyridoxaminium(1+) | cytosol | 3.1.3.74 | - | -
Pyridoxal 5-phosphate phosphatase | H2O + pyridoxal 5'-phosphate(2-) => phosphate + pyridoxal | cytosol | 3.1.3.74 | KCNLKOCK_02959 or KCNLKOCK_03981 or KCNLKOCK_02796 or KCNLKOCK_02705 | -
O-Phospho-4-hydroxy-L-threonine:2-oxoglutarate aminotransferase | L-glutamate(1-) + (R)-3-hydroxy-2-oxo-4-(phosphonatoooxy)butanoate <=> 2-oxoglutarate(2-) + 4-(phosphonatooxy)-L-threonine(2-) | cytosol | 2.6.1.52 | KCNLKOCK_02383 | -
pantothenate kinase | ATP(4-) + (R)-pantothenate => (R)-4'-phosphonatopantothenate(3-) + ADP(3-) + hydron | cytosol | 2.7.1.33 | KCNLKOCK_03811 | -
Pyridoxine 5-phosphate phosphatase | H2O + pyridoxine 5'-phosphate(2-) => phosphate + pyridoxine | cytosol | 3.1.3.74 | KCNLKOCK_02796 | -
pyridoxine kinase | ATP(4-) + pyridoxine => ADP(3-) + hydron + pyridoxine 5'-phosphate(2-) | cytosol | 2.7.1.35 | KCNLKOCK_00565 | -
pyridoxine 5'-phosphate oxidase | dioxygen + pyridoxine 5'-phosphate(2-) => hydrogen peroxide + pyridoxal 5'-phosphate(2-) | cytosol | 1.4.3.5 | KCNLKOCK_01476 | -
nicotinamidase | H2O + nicotinamide => nicotinate + ammonium | cytosol | 3.5.1.19 | KCNLKOCK_01711 | -
nicotinic acid mononucleotide pyrophosphorylase | ATP(4-) + H2O + nicotinate + 5-O-phosphonato-alpha-D-ribofuranosyl diphosphate(5-) => ADP(3-) + nicotinate D-ribonucleotide(2-) + phosphate + diphosphate(3-) | cytosol | 6.3.4.21 | KCNLKOCK_02355 | -
thiazole phosphate synthesis | ATP(4-) + L-cysteine zwitterion + 1-deoxy-D-xylulose 5-phosphate(2-) + L-tyrosine => p-hydroxybenzyl alcohol + 4-methyl-5-(2-phosphonatooxyethyl)thiazole(2-) + L-alanine + adenosine 5'-monophosphate(2-) + CO2 + H2O + hydron + diphosphate(3-) | cytosol | - | KCNLKOCK_04783 | -
triphosphoribosyl-dephospho-CoA synthase | ATP(4-) + 3'-dephospho-CoA(2-) => 2'-(5-triphosphoribosyl)-3'-dephospho-CoA(6-) + adenine | cytosol | 2.4.2.52 | KCNLKOCK_02805 | -
thiamine-phosphate kinase | ATP(4-) + thiamine(1+) monophosphate(2-) => ADP(3-) + thiamine(1+) diphosphate(3-) | cytosol | 2.7.4.16 | KCNLKOCK_02997 | -
thiamin pyrophosphatase | H2O + thiamine(1+) diphosphate(3-) => hydron + phosphate + thiamine(1+) monophosphate(2-) | cytosol | 3.6.1, 3.6.1.-, 3.6.1.15 | KCNLKOCK_02045 | -
riboflavin synthase | 2 6,7-dimethyl-8-(1-D-ribityl)lumazine => 5-amino-6-(D-ribitylamino)uracil + riboflavin | cytosol | 2.5.1.9 | KCNLKOCK_01443 | -
hydroxymethylpyrimidine kinase (ATP) | 4-amino-5-hydroxymethyl-2-methylpyrimidine + ATP(4-) => 4-amino-2-methyl-5-phosphonatooxymethylpyrimidine(2-) + ADP(3-) + hydron | cytosol | 2.7.1.49 | KCNLKOCK_00902 or KCNLKOCK_00565 | -
phosphomethylpyrimidine kinase | 4-amino-2-methyl-5-phosphonatooxymethylpyrimidine(2-) + ATP(4-) => 4-amino-2-methyl-5-diphosphonatooxymethylpyrimidine(3-) + ADP(3-) | cytosol | 2.7.4.7 | KCNLKOCK_00902 | -
2-Methyl-4-amino-5-hydroxymethylpyrimidine diphosphatase | 4-amino-2-methyl-5-diphosphonatooxymethylpyrimidine(3-) + H2O => 4-amino-2-methyl-5-phosphonatooxymethylpyrimidine(2-) + hydron + phosphate | cytosol | - | KCNLKOCK_02959 or KCNLKOCK_02045 | -
isochorismate synthase | chorismate(2-) <=> isochorismate(2-) | cytosol | 5.4.4.2 | KCNLKOCK_00705 | -
isochorismatase | H2O + isochorismate(2-) => 2,3-dihydroxy-2,3-dihydrobenzoate + pyruvate | cytosol | 3.3.2.1 | KCNLKOCK_02831 | -
glutamate-1-semialdehyde aminotransferase | (S)-4-amino-5-oxopentanoic acid <=> 5-aminolevulinic acid | cytosol | 5.4.3.8 | KCNLKOCK_03211 | -
porphobilinogen synthase | 2 5-aminolevulinic acid => 2 H2O + hydron + porphobilinogen(1-) | cytosol | 4.2.1.24 | KCNLKOCK_03099 | -
hydroxymethylbilane synthase | H2O + 4 porphobilinogen(1-) => preuroporphyrinogen(8-) + 4 ammonium | cytosol | 2.5.1.61, 4.3.1.8 | KCNLKOCK_04007 | -
uroporphyrinogen-III synthase | preuroporphyrinogen(8-) => H2O + uroporphyrinogen III(8-) | cytosol | 4.2.1.75 | KCNLKOCK_04008 | -
uroporphyrinogen methyltransferase | 2 (S)-S-adenosyl-L-methionine + uroporphyrinogen III(8-) => 2 S-adenosyl-L-homocysteine zwitterion + precorrin-2(7-) + hydron | cytosol | 2.1.1.107 | KCNLKOCK_04529 | -
4-amino-4-deoxychorismate synthase | chorismate(2-) + L-glutamine => 4-amino-4-deoxychorismate(1-) + L-glutamate(1-) | cytosol | 2.6.1.85 | KCNLKOCK_01750 and KCNLKOCK_04537 | -
4-aminobenzoate synthase | 4-amino-4-deoxychorismate(1-) => 4-aminobenzoate + hydron + pyruvate | cytosol | 4.1.3.38 | KCNLKOCK_02103 or KCNLKOCK_03675 | -
dihydropteroate synthase | 4-aminobenzoate + (2-amino-4-hydroxy-7,8-dihydropteridin-6-yl)methyl diphosphate(3-) => 7,8-dihydropteroate + diphosphate(3-) | cytosol | 2.5.1.15 | KCNLKOCK_04704 | -
dihydrofolate synthase | ATP(4-) + 7,8-dihydropteroate + L-glutamate(1-) => ADP(3-) + dihydrofolate(2-) + hydron + phosphate | cytosol | 6.3.2.12, 6.3.2.17 | KCNLKOCK_00657 | -
p-aminobenzoyl-glutamate hydrolase | N-(4-aminobenzoyl)-L-glutamate + H2O <=> 4-aminobenzoate + L-glutamate(1-) | cytosol | - | GAP | -
gamma-glutamylcysteine synthetase | ATP(4-) + L-cysteine zwitterion + L-glutamate(1-) => ADP(3-) + L-gamma-glutamyl-L-cysteinate(1-) + hydron + phosphate | cytosol | 6.3.2.2 | KCNLKOCK_00301 | -
glutathione synthetase | ATP(4-) + L-gamma-glutamyl-L-cysteinate(1-) + glycine => ADP(3-) + glutathionate(1-) + hydron + phosphate | cytosol | 6.3.2.3 | KCNLKOCK_00058 | -
nicotinamide-nucleotide amidase | H2O + NMN(-) => ammonium + nicotinate D-ribonucleotide(2-) | cytosol | 3.5.1.42 | KCNLKOCK_00289 | -
NAD synthase (nh3) | ATP(4-) + deamido-NAD(2-) + ammonium => adenosine 5'-monophosphate(2-) + hydron + NAD(1-) + diphosphate(3-) | cytosol | 6.3.1.5, 6.3.5.1 | KCNLKOCK_01672 | -
1-Deoxy-D-xylulose kinase | ATP(4-) + 1-deoxy-D-xylulose => ADP(3-) + 1-deoxy-D-xylulose 5-phosphate(2-) + hydron | cytosol | 2.7.1 | KCNLKOCK_04302 | -
3-methyl-2-oxobutanoate hydroxymethyltransferase | 3-methyl-2-oxobutanoate + H2O + (6R)-5,10-methylenetetrahydrofolate(2-) => 2-dehydropantoate + (6S)-5,6,7,8-tetrahydrofolate(2-) | cytosol | 2.1.2.11 | KCNLKOCK_03226 | -
thiamine kinase | ATP(4-) + thiamine(1+) => ADP(3-) + hydron + thiamine(1+) monophosphate(2-) | cytosol | 2.7.1.89 | KCNLKOCK_02092 | -
Chorismate pyruvate lyase | chorismate(2-) => 4-hydroxybenzoate + pyruvate | cytosol | 4.1.3.40 | KCNLKOCK_03675 or KCNLKOCK_02103 | -
L-aspartate oxidase | L-aspartate(1-) + ubiquinone-8 => hydron + iminoaspartate + ubiquinol-8 | cytosol | - | KCNLKOCK_00389 | -
quinolinate synthase | glycerone phosphate(2-) + iminoaspartate => 2 H2O + phosphate + quinolinate(2-) | cytosol | 2.5.1.72 | KCNLKOCK_02780 | -
L-aspartate oxidase | L-aspartate(1-) + fumarate(2-) => hydron + iminoaspartate + succinate(2-) | cytosol | 1.5.99 | KCNLKOCK_00389 | -
L-aspartate oxidase | L-aspartate(1-) + menaquinone-8 => hydron + iminoaspartate + menaquinol-8 | cytosol | - | KCNLKOCK_00389 | -
L-aspartate oxidase | L-aspartate(1-) + dioxygen => hydrogen peroxide + hydron + iminoaspartate | cytosol | 1.4.3.16 | KCNLKOCK_00389 | -
2,3-dihydroxybenzoylserine hydrolase | N-(2,3-dihydroxybenzoyl)-L-serinate + H2O => 2,3-dihydroxybenzoate + L-serine | cytosol | - | - | -
NMN nucleosidase | H2O + NMN(-) => hydron + nicotinamide + D-ribofuranose 5-phosphate(2-) | cytosol | 3.2.2.14 | - | -
adenosylmethionine-8-amino-7-oxononanoate transaminase | (8S)-8-amino-7-oxononanoic acid zwitterion + (S)-S-adenosyl-L-methionine <=> S-adenosyl-4-methylthio-2-oxobutanoate + (7R,8S)-7,8-diammoniononanoate | cytosol | 2.6.1.62 | KCNLKOCK_02577 | -
dethiobiotin synthase | ATP(4-) + CO2 + (7R,8S)-7,8-diammoniononanoate => ADP(3-) + (4R,5S)-dethiobiotin(1-) + 3 hydron + phosphate | cytosol | 6.3.3.3 | KCNLKOCK_02573 | -
glutathione hydralase (periplasmic) | glutathionate(1-) + H2O => L-cysteinylglycine zwitterion + L-glutamate(1-) | periplasm | 3.4.19, 3.4.19.13 | KCNLKOCK_04451 | -
Malonyl-CoA methyltransferase | (S)-S-adenosyl-L-methionine + malonyl-CoA(5-) => S-adenosyl-L-homocysteine zwitterion + malonyl-CoA methyl ester(4-) | cytosol | - | KCNLKOCK_02574 | -
tyrosine lyase | (S)-S-adenosyl-L-methionine + NADPH(4-) + L-tyrosine => p-cresol + 5'-deoxyadenosine + dehydroglycinate + hydron + L-methionine + NADP(3-) | cytosol | 4.1.99.19 | KCNLKOCK_03796 | -
carboxy-S-adenosyl-L-methionine synthase | (S)-S-adenosyl-L-methionine + prephenate(2-) => S-adenosyl-S-carboxymethyl-L-homocysteine dizwitterion + H2O + keto-phenylpyruvate | cytosol | - | KCNLKOCK_01191 | -
4-Hydroxy-L-threonine kinase | 4-hydroxy-L-threonine + ATP(4-) => ADP(3-) + hydron + 4-(phosphonatooxy)-L-threonine(2-) | cytosol | 2.7.1 | KCNLKOCK_03353 | -
GTP cyclohydrolase II (25drapp) | GTP(4-) + 3 H2O => 2,5-diamino-6-(1-D-ribosylamino)pyrimidin-4(3H)-one 5'-phosphate(2-) + formate + 2 hydron + diphosphate(3-) | cytosol | 3.5.4.25 | KCNLKOCK_01908 | -
GTP diphosphokinase | ATP(4-) + GTP(4-) => adenosine 5'-monophosphate(2-) + guanosine 3'-diphosphate 5'-triphosphate(7-) + hydron | cytosol | 2.7.6.5 | KCNLKOCK_00208 | -
guanosine 3'-diphosphate 5'-triphosphate 3'-diphosphatase | guanosine 3'-diphosphate 5'-triphosphate(7-) + H2O => GTP(4-) + diphosphate(3-) | cytosol | 3.1.7.2 | KCNLKOCK_04220 | -
GTP cyclohydrolase I | GTP(4-) + H2O => 7,8-dihydroneopterin 3'-triphosphate(4-) + formate + hydron | cytosol | 3.5.4.16 | KCNLKOCK_00822 | -
Dihydroneopterin triphosphate pyrophosphatase | 7,8-dihydroneopterin 3'-triphosphate(4-) + H2O => 7,8-dihydroneopterin 3'-phosphate(2-) + hydron + diphosphate(3-) | cytosol | 3.6.1.67 | KCNLKOCK_01244 or KCNLKOCK_03262 | -
dihydroneopterin triphosphate 2'-epimerase | 7,8-dihydroneopterin 3'-triphosphate(4-) <=> 7,8-dihydromonapterin 3-triphosphate(4-) | cytosol | 5.1.99. | KCNLKOCK_00669 | -
6-carboxy-5,6,7,8-tetrahydropterin synthase | 7,8-dihydroneopterin 3'-triphosphate(4-) + H2O => acetaldehyde + 5,6,7,8-tetrahydropterin-6-carboxylate + hydron + triphosphate(4-) | cytosol | 4.1.2.50 | KCNLKOCK_00225 | -
guanosine-3',5'-bis(diphosphate) 3'-diphosphatase | H2O + guanosine 3',5'-bis(diphosphate)(6-) => GDP(3-) + diphosphate(3-) | cytosol | 3.1.7.2 | KCNLKOCK_04220 | -
GDP diphosphokinase | ATP(4-) + GDP(3-) => adenosine 5'-monophosphate(2-) + hydron + guanosine 3',5'-bis(diphosphate)(6-) | cytosol | 2.7.6.5 | KCNLKOCK_00208 or KCNLKOCK_04220 | -

Subsystem: Cofactor and Prosthetic Group Biosynthesis